Vitamin B6 metabolism in Klebsiella pneumoniae 500 1420
Subsystem of AGORA2 Klebsiella pneumoniae 500 1420, a genome-scale metabolic model of Klebsiella pneumoniae 500 1420, version 2.01. It holds 14 reactions and 19 genes.
Reactions are grouped by the subsystem they have in other AGORA2 strains.

1. Erythrose 4-phosphate dehydrogenase, EC 1.2.1.72
   D-Erythrose 4-phosphate + H2O + NAD+ <=> 4-Phospho-D-erythronate + 2 H+ + NADH  (cytoplasm)
   Genes: J052_RS15600 or J052_RS13995 or J052_RS04210

2. Erythronate 4-phosphate (4per) dehydrogenase, EC 1.1.1.290
   4-Phospho-D-erythronate + NAD+ <=> H+ + NADH + 2-Oxo-3-hydroxy-4-phosphobutanoate  (cytoplasm)
   Genes: WP_002913228.1 or J052_RS07405

3. O-Phospho-4-hydroxy-L-threonine:2-oxoglutarate aminotransferase, EC 2.6.1.52
   L-glutamate + 2-Oxo-3-hydroxy-4-phosphobutanoate <=> 2-Oxoglutarate + O-Phospho-4-hydroxy-L-threonine  (cytoplasm)
   Genes: J052_RS17125

4. 4-Hydroxy-L-threonine synthase, EC 4.2.3.1
   H2O + O-Phospho-4-hydroxy-L-threonine => 4-Hydroxy-L-threonine + phosphate  (cytoplasm)
   Genes: WP_002887863.1 or J052_RS22740

5. NAD-dependent threonine 4-phosphate dehydrogenase, EC 1.1.1.262
   NAD+ + O-Phospho-4-hydroxy-L-threonine <=> 2-Amino-3-oxo-4-phosphonooxybutyrate + H+ + NADH  (cytoplasm)
   Genes: J052_RS22500 or J052_RS13255 or WP_004151623.1 or WP_004151623.1 or J052_RS22500 or J052_RS13255

6. 4-hydroxythreonine-4-phosphate dehydrogenase, EC 1.1.1.262
   2-Amino-3-oxo-4-phosphonooxybutyrate + H+ => 3-Amino-2-oxopropyl phosphate + CO2  (cytoplasm)
   Genes: J052_RS13255 or J052_RS22500 or WP_004151623.1

7. pyridoxine 5-phosphate synthase, EC 2.6.99.2
   3-Amino-2-oxopropyl phosphate + 1-deoxy-D-xylulose 5-phosphate => 2 H2O + H+ + Pyridoxine 5-phosphate + phosphate  (cytoplasm)
   Genes: WP_002914059.1 or J052_RS06490

8. Pyridoxine 5-Phosphate Oxidase, EC 1.4.3.5
   O2 + Pyridoxine 5-phosphate => Hydrogen peroxide + Pyridoxal 5-phosphate  (cytoplasm)
   Genes: J052_RS11430

9. pyridoxine 5-phosphate oxidase (anaerboic, EC 1.4.3.5
   NAD+ + Pyridoxine 5-phosphate => H+ + NADH + Pyridoxal 5-phosphate  (cytoplasm)

10. 4-(phosphonooxy)threonine:NAD oxidoreductase
   NAD+ + O-Phospho-4-hydroxy-L-threonine <=> 3-Amino-2-oxopropyl phosphate + CO2 + NADH  (cytoplasm)
   Genes: J052_RS13255 or J052_RS22500 or WP_004151623.1

11. Pyridoxamine Kinase, EC 2.7.1.35
   ATP + Pyridoxamine => ADP + H+ + Pyridoxamine 5-phosphate  (cytoplasm)
   Genes: J052_RS11440 or J052_RS07105 or WP_002907739.1 or J052_RS22745 or WP_002887853.1

12. Pyridoxamine 5-Phosphate Oxidase, EC 1.4.3.5
   H2O + O2 + Pyridoxamine 5-phosphate => Hydrogen peroxide + Ammonium + Pyridoxal 5-phosphate  (cytoplasm)
   Genes: J052_RS11430

13. Pyridoxal Kinase, EC 2.7.1.35
   ATP + Pyridoxal => ADP + H+ + Pyridoxal 5-phosphate  (cytoplasm)
   Genes: WP_002907739.1 or J052_RS11440 or J052_RS07105 or J052_RS22745 or WP_002887853.1

14. Pyridoxine Kinase, EC 2.7.1.35
   ATP + Pyridoxine => ADP + H+ + Pyridoxine 5-phosphate  (cytoplasm)
   Genes: WP_002907739.1 or J052_RS07105 or J052_RS11440 or J052_RS22745 or WP_002887853.1